Gut microbiome atlas model msp_0003: Reactions with no subsystem (part 3 of 4)
Organism: Bacteroides cellulosilyticus (metagenomic species pangenome msp_0003)
692 reactions.

- NADPH + H+ + Cortisol ⇌ NADP + 11beta,17alpha,21-Trihydroxypregnenolone in the cytosol. Cortisol delta5-delat4-isomerase (EC 1.1.1.145, 5.3.3.1), no gene assigned.
- H2O + D-O-Phosphoserine → Phosphate + H+ + D-Serine in the cytosol. D-O-Phosphoserine phosphohydrolase (EC 3.1.3.3), no gene assigned.
- H2O + NAD + 2-Propyn-1-al → NADH + 2 H+ + Propynoate in the cytosol. 2-Propyn-1-al:NAD+ oxidoreductase (EC 1.2.1.3), no gene assigned.
- dTDPglucose ⇌ dTDP-galactose in the cytosol. dTDPglucose 4-epimerase (EC 5.1.3.2), no gene assigned.
- 2-Oxo-3-hydroxyisovalerate → ALCTT in the cytosol. 2-Acetolactate methylmutase (EC 5.4.99.3, 1.1.1.86), no gene assigned.
- H+ + ALCTT ⇌ CO2 + ACTN in the cytosol. 2-Acetolactate carboxy-lyase (EC 4.1.1.5), no gene assigned.
- H2O + 3'-Ribonucleotide → Phosphate + H+ + Ribonucleoside in the cytosol. 3'-Ribonucleotide phosphohydrolase (EC 3.1.3.6), no gene assigned.
- NADH + H+ + 3-Oxo-delta5-steroid → NAD + 3beta-Hydroxy-delta5-steroid in the cytosol. 3beta-Hydroxy-delta5-steroid:NAD+ 3-oxidoreductase (EC 1.1.1.145), no gene assigned.
- NADP + 17alpha-Hydroxypregnenolone ⇌ NADPH + H+ + 17alpha-Hydroxyprogesterone in the cytosol. 17alpha-Hydroxypregnenolone:NADP+ 3-oxidoreductase (EC 1.1.1.145, 5.3.3.1), no gene assigned.
- NADPH + H+ + Palmitoylglycerone phosphate → NADP + 1-Palmitoylglycerol 3-phosphate in the cytosol. 1-Palmitoylglycerol-3-phosphate:NADP+ oxidoreductase (EC 1.1.1.101), no gene assigned.
- H2O + 2',3'-Cyclic nucleotide → Nucleoside 3'-phosphate in the cytosol. Nucleoside-2',3'-cyclic-phosphate 3'-nucleotidohydrolase (EC 3.1.4.16), no gene assigned.
- 4 NADPH + 2 H+ + Selenite → 3 H2O + 4 NADP + Selenide in the cytosol. Hydrogen selenide:NADP+ oxidoreductase (EC 1.8.1.2), no gene assigned.
- H2O + Galactosylglycerol → Glycerol + Galactose in the cytosol. Galactosylglycerol galactohydrolase (EC 3.2.1.23), no gene assigned.
- Glycerol → H2O + Lactaldehyde in the cytosol. Glycerol hydro-lyase (EC 4.2.1.30), no gene assigned.
- NAD + (S,S)-2,3-Butanediol ⇌ NADH + H+ + (S)-Acetoin in the cytosol. (S,S)-Butane-2,3-diol:NAD+ oxidoreductase (EC 1.1.1.76), no gene assigned.
- H2O + Digalactosylceramide → Galactose + Cerebroside in the cytosol. Digalactosylceramide galactohydrolase (EC 3.2.1.22), no gene assigned.
- H+ + L-Glutaminyl-peptide → NH3 + 5-Oxoprolyl-peptide in the cytosol. L-Glutaminyl-peptide gamma-gluramyltransferase (cyclizing) (EC 2.3.2.5), no gene assigned.
- H2O + N-Acetylmuramoyl-Ala ⇌ L-Alanine + N-Acetyl-D-muramoate in the cytosol. N-Acetylmuramoyl-Ala amidohydrolase (EC 3.5.1.28), no gene assigned.
- H2O + N-Acetylmuramoyl-Ala ⇌ L-Alanine + N-Acetylmuramate in the cytosol. N-Acetylmuramoyl-Ala amidohydrolase (EC 3.5.1.28), no gene assigned.
- NADP + 21-Hydroxypregnenolone ⇌ NADPH + H+ + DOC in the cytosol. 21-Hydroxypregnenolone:NADP+ 3-oxidoreductase (EC 1.1.1.145, 5.3.3.1), no gene assigned.
- H2O + Globoside → N-Acetyl-D-chondrosamine + Trihexosylceramide in the cytosol. Trihexosylceramide N-acetylhexosaminohydrolase (EC 3.2.1.52), no gene assigned.
- 3-Phospho-D-erythronate ⇌ H2O + Phosphoenol-4-deoxy-3-tetrulosonate in the cytosol. 3-Phospho-D-erythronate hydro-lyase (EC 4.2.1.11), no gene assigned.
- NADP + Phosphate + L-Glutamate1-semialdehyde ⇌ NADPH + L-Glutamyl 1-phosphate in the cytosol. (S)-4-Amino-5-oxopentanoate:NADP+ 5-oxidoreductase (EC 1.2.1.41), no gene assigned.
- NADH + H+ + Androstanolone → NAD + Androstan-3alpha,17beta-diol in the cytosol. Androstan-3alpha,17beta-diol:NAD+ oxidoreductase (EC 1.1.1.53), no gene assigned.
- H2O + Glycoprotein N-acetyl-D-glucosaminyl-phospho-D-mannose → N-Acetyl-D-glucosamine + Glycoprotein phospho-D-mannose in the cytosol. Glycoprotein-N-acetyl-D-glucosaminyl-phospho-D-mannose (EC 3.1.4.45), no gene assigned.
- Phosphate + H+ + Lacto-N-biose ⇌ N-Acetyl-D-glucosamine + D-Galactose 1-phosphate in the cytosol. beta-D-Galactopyranosyl-(13)-N-acetyl-D-hexosamine:phosphate (EC 2.4.1.211), no gene assigned.
- ATP + N-Acetyl-D-glucosamine ⇌ ADP + N-Acetyl-D-glucosamine1-phosphate in the cytosol. ATP:N-acetyl-D-glucosamine 1-phosphotransferase (EC 2.7.1.162), no gene assigned.
- H2O + N-Acetyl-D-glucosamine1-phosphate → Phosphate + H+ + N-Acetyl-D-glucosamine in the cytosol. N-acetyl-D-glucosamine 1-phosphatase (periplasm) (EC 3.1.3.10), no gene assigned.
- H2O + D-Galactose 1-phosphate → Phosphate + H+ + Galactose in the cytosol. D-galactose 1-phosphatase (EC 3.1.3.10), no gene assigned.
- NAD + 3beta-Hydroxy-4beta-methyl-5alpha-cholest-7-ene-4alpha-carboxylate ⇌ NADH + CO2 + 4alpha-Methyl-5alpha-cholest-7-en-3-one in the cytosol. 3beta-hydroxy-4beta-methyl-5alpha-cholest-7-ene-4alpha- (EC 1.1.1.170), no gene assigned.
- NADP + 3beta-Hydroxy-4beta-methyl-5alpha-cholest-7-ene-4alpha-carboxylate ⇌ NADPH + CO2 + 4alpha-Methyl-5alpha-cholest-7-en-3-one in the cytosol. 3beta-hydroxy-4beta-methyl-5alpha-cholest-7-ene-4alpha- (EC 1.1.1.170), no gene assigned.
- H2O + 1-Alkenylglycerophosphocholine → H+ + Glycerophosphocholine + Alkenate in the cytosol. 1-(1-Alkenyl)-sn-glycero-3-phosphocholine acylhydrolase (EC 3.1.1.5), no gene assigned.
- UDP-galactose + N-Acetyllactosamine ⇌ UDP + alpha-D-Galactosyl-1,3-beta-D-galactosyl-1,4-N-acetyl-D-glucosamine in the cytosol. UDPgalactose:beta-D-galactosyl-1,4-N-acetyl-D-glucosamine (EC 2.4.1.87), no gene assigned.
- UDP-galactose + beta-D-Galactosyl-beta-1,4-N-acetyl-D-glucosaminylglycopeptide ⇌ UDP + alpha-D-Galactosyl-1,3-D-galactosylbeta-1,4-N-acetyglucosaminyl- glycopeptide in the cytosol. UDPgalactose:beta-D-galactosyl-beta-1,4-N-acetyl-D-glucosaminyl- (EC 2.4.1.87), no gene assigned.
- NADPH + H+ + 4-Androsten-16alpha-ol-3,17-dione ⇌ NADP + 16alpha-Hydroxydehydroepiandrosterone in the cytosol. 16alpha-Hydroxyandrost-4-ene-3,17-dione delta5-delat4-isomerase (EC 1.1.1.145, 5.3.3.1), no gene assigned.
- H2O + ATP + Selenomethionine ⇌ Phosphate + PPi + Se-Adenosylselenomethionine in the cytosol. ATP:L-methione S-adenosyltransferase (EC 2.5.1.6), no gene assigned.
- NADPH + H+ + GDP-4-oxo-L-rhamnose → NADP + GDP-L-rhamnose in the cytosol. dTDP-6-deoxy-L-mannose:NADP+ 4-oxidoreductase (EC 1.1.1.133), no gene assigned.
- NAD + 5beta-Cholestane-3alpha,7alpha,26-triol ⇌ NADH + H+ + 3alpha,7alpha-Dihydroxy-5beta-cholestan-26-al in the cytosol. rxn03282 (EC 1.1.1.1), no gene assigned.
- H2O + NAD + 3alpha,7alpha-Dihydroxy-5beta-cholestan-26-al → NADH + 2 H+ + 3alpha,7alpha-Dihydroxy-5beta-cholestanate in the cytosol. 3alpha,7alpha-Dihydroxy-5beta-cholestan-26-al:NAD+ oxidoreductase (EC 1.2.1.3), no gene assigned.
- NADPH + H+ + Cortodoxone ⇌ NADP + 17alpha,21-Dihydroxypregnenolone in the cytosol. 11-Deoxycortisol delta5-delat4-isomerase (EC 1.1.1.145, 5.3.3.1), no gene assigned.
- ATP + Adenylylselenate ⇌ ADP + H+ + 3'-Phosphoadenylylselenate in the cytosol. ATP:adenylylsulfate 3'-phosphotransferase (EC 2.7.1.25), no gene assigned.
- H2O + Se-Adenosylselenohomocysteine ⇌ Adenosine + Selenohomocysteine in the cytosol. Se-Adenosylselenohomocysteine hydrolase (EC 3.3.1.1), no gene assigned.
- 2 H2O + 4 H+ + Bilirubin-bisglucuronoside → 2 Glucuronate + D-Urobilinogen in the cytosol. Bilirubin beta-diglucuronide glucuronosohydrolase (EC 3.2.1.31), no gene assigned.
- ATP + NH3 + Undecaprenyl-diphospho-N-acetylmuramoyl--N-acetylglucosamine-L-ala-D-glu-meso-2-6-diaminopimeloyl-D-ala-D-ala → ADP + Phosphate + H+ + Undecaprenyl-diphospho-N-acetylmuramoyl-(N-acetylglucosamine)-L-alanyl-D-glutaminyl-meso-2,6-diaminopimeloyl-D-alanyl-D-alanine in the cytosol. Undecaprenyl-diphospho-N-acetylmuramoyl-(N-acetylglucosamine)- (EC 6.3.1.2), no gene assigned.
- H2O + GA1 → Galactose + GA2 in the cytosol. Gal-beta1->3GalNAc-beta1->4Gal-beta1->4Glc-beta1->1'Cer (EC 3.2.1.23), no gene assigned.
- H2O + GA2 → N-Acetyl-D-chondrosamine + LacCer in the cytosol. beta-D-Galactosyl-1,4-beta-D-glucosylceramide (EC 3.2.1.52), no gene assigned.
- H2O + GQ1 → Neu5Ac + GT1b in the cytosol. Acylneuraminyl hydrolase (EC 3.2.1.18), no gene assigned.
- H2O + GT1b → Neu5Ac + GD1b in the cytosol. rxn03467 (EC 3.2.1.18), no gene assigned.
- HCN + Thioglycol ⇌ H+ + Ethanol + Thiocyanate in the cytosol. Mercaptoethanol:cyanide sulfurtransferase (EC 2.8.1.2), no gene assigned.
- trans-3-Chloro-2-propene-1-ol → 2 H+ + 3-Chloroallyl aldehyde in the cytosol. rxn03548 (EC 1.1.1.1), no gene assigned.
- H2O + 3-Chloroallyl aldehyde → 3 H+ + cis-3-Chloroacrylic acid in the cytosol. ADPglucose:sn-glycerol-3-phosphate 2-beta-D-glucosyltransferase (EC 1.2.1.3), no gene assigned.
- cis-3-Chloro-2-propene-1-ol → 2 H+ + 3-Chloroallyl aldehyde in the cytosol. rxn03549 (EC 1.1.1.1), no gene assigned.
- H+ + Methylmalonyl-CoA → CO2 + Propionyl-CoA in the cytosol. Methylmalonyl-CoA carboxy-lyase (EC 4.1.1.9), no gene assigned.
- Isopentenyldiphosphate + all-trans-Hexaprenyl diphosphate → PPi + all-trans-Heptaprenyl diphosphate in the cytosol. trans-hexaprenyltranstransferase (EC 2.5.1.30), no gene assigned.
- Isopentenyldiphosphate + all-trans-Heptaprenyl diphosphate → PPi + Farnesylfarnesylgeraniol in the cytosol. rxn12008 (EC 2.5.1.-), no gene assigned.
- Isopentenyldiphosphate + Farnesylfarnesylgeraniol → PPi + Solanesyl diphosphate in the cytosol. (E)-octaprenyl-diphosphate:isopentenyl-diphosphate (EC 2.5.1.11), no gene assigned.
- Isopentenyldiphosphate + Solanesyl diphosphate → PPi + all trans Decaprenyl diphosphate in the cytosol. (E)-nonaprenyl-diphosphate:isopentenyl-diphosphatenonaprenyltranstransferase (EC 2.5.1.-), no gene assigned.
- Isopentenyldiphosphate + all trans Decaprenyl diphosphate → PPi + Bactoprenyl diphosphate in the cytosol. di-trans,poly-cis-decaprenyl-diphosphate:isopentenyl-diphosphate (EC 2.5.1.31), no gene assigned.
- Undecaprenyl-diphospho-N-acetylmuramoyl--N-acetylglucosamine-L-ala-D-glu-meso-2-6-diaminopimeloyl-D-ala-D-ala + two linked disacharide pentapeptide murein units (uncrosslinked, middle of chain) ⇌ Bactoprenyl diphosphate + three linked disacharide pentapeptide murein units (uncrosslinked, middle of chain) in the cytosol. murein polymerizing transglycosylase 2 (three linked units), no gene assigned.
- three linked disacharide pentapeptide murein units (uncrosslinked, middle of chain) ⇌ 2 D-Alanine + three disacharide linked murein units (pentapeptide crosslinked tetrapeptide (A2pm->D-ala) tetrapeptide corsslinked tetrapeptide (A2pm->D-ala)) (middle of chain) in the cytosol. murein crosslinking transpeptidase 1A:(A2pm->D-ala) (periplasm), no gene assigned.
- H2O + two disacharide linked murein units, pentapeptide crosslinked tetrapeptide (A2pm->D-ala) (middle of chain) ⇌ D-Alanine + two disacharide linked murein units, tetrapeptide corsslinked tetrapeptide (A2pm->D-ala) (middle of chain) in the cytosol. murein D,D-carboxypeptidase (murein5px4p) (periplasm) (EC 3.4.16.4), no gene assigned.
- H2O + three disacharide linked murein units (pentapeptide crosslinked tetrapeptide (A2pm->D-ala) tetrapeptide corsslinked tetrapeptide (A2pm->D-ala)) (middle of chain) ⇌ D-Alanine + three disacharide linked murein units (tetrapeptide crosslinked tetrapeptide (A2pm->D-ala) & tetrapeptide corsslinked tetrapeptide (A2pm->D-ala)) (middle of chain) in the cytosol. murein D,D-carboxypeptidase (murein5px4px4p) (periplasm) (EC 3.4.16.4), no gene assigned.
- H2O + two linked disacharide pentapeptide murein units (uncrosslinked, middle of chain) ⇌ D-Alanine + two linked disacharide pentapeptide and tetrapeptide murein units (uncrosslinked, middle of chain) in the cytosol. murein D,D-carboxypeptidase (murein5p5p) (periplasm) (EC 3.4.16.4), no gene assigned.
- H2O + two linked disacharide pentapeptide and tetrapeptide murein units (uncrosslinked, middle of chain) ⇌ D-Alanine + two linked disacharide tetrapeptide murein units (uncrosslinked, middle of chain) in the cytosol. murein D,D-carboxypeptidase (murein5p4p) (periplasm) (EC 3.4.16.4), no gene assigned.
- H2O + two linked disacharide pentapeptide and tripeptide murein units (uncrosslinked, middle of chain) ⇌ D-Alanine + two linked disacharide tetrapeptide and tripeptide murein units (uncrosslinked, middle of chain) in the cytosol. murein D,D-carboxypeptidase (murein5p3p) (periplasm) (EC 3.4.16.4), no gene assigned.
- H2O + two linked disacharide tetrapeptide murein units (uncrosslinked, middle of chain) ⇌ D-Alanine + two linked disacharide tetrapeptide and tripeptide murein units (uncrosslinked, middle of chain) in the cytosol. murein L,D-carboxypeptidase (murein4p4p) (periplasm) (EC 3.4.17.13), no gene assigned.
- H2O + two linked disacharide tetrapeptide and tripeptide murein units (uncrosslinked, middle of chain) ⇌ D-Alanine + two linked disacharide tripeptide murein units (uncrosslinked, middle of chain) in the cytosol. murein L,D-carboxypeptidase (murein4p3p) (periplasm) (EC 3.4.17.13), no gene assigned.
- 45 ATP + 45 D-Alanine + Prenol-45n teichoic acid → 45 PPi + 45 AMP + Prenol-45n teichoic acid-alanine substituted in the cytosol. D-alanine-poly(phosphoribitol) ligase (EC 6.1.1.13), no gene assigned.
- Prenol-45n teichoic acid-alanine substituted + Peptidoglycan polymer (n-1 subunits) → Undecaprenylphosphate + glycerol teichoic acid (n=45), linked, D-ala substituted in the cytosol. Teichoic acid (D-alanine substituted) export (EC 3.6.3.40), no gene assigned.
- H2O + two disacharide linked murein units, pentapeptide crosslinked tetrapeptide (A2pm->D-ala) (middle of chain) ⇌ two linked disacharide pentapeptide and tetrapeptide murein units (uncrosslinked, middle of chain) in the cytosol. murein D,D-endopeptidase (murein5px4p) (periplasm), no gene assigned.
- NADP + (S)-3-Sulfolactate ⇌ NADPH + H+ + 3-Sulfopyruvate in the cytosol. (R)-2-Hydroxyacid:NADP+ oxidoreductase (EC 1.1.1.272), no gene assigned.
- NADPH + H+ + Riboflavin → NADP + Reduced riboflavin in the cytosol. reduced-riboflavin:NADP+ oxidoreductase (EC 1.5.1.30), no gene assigned.
- S-Adenosyl-L-methionine + trans-Aconitate → S-Adenosyl-homocysteine + (E)-3-(Methoxycarbonyl)pent-2-enedioate in the cytosol. S-adenosyl-L-methionine:(E)-prop-1-ene-1,2,3-tricarboxylate (EC 2.1.1.144), no gene assigned.
- NADPH + H+ + Dehydroferreirin ⇌ NADP + Ferreirin in the cytosol. ferreirin:NADP+ oxidoreductase (EC 1.3.1.45), no gene assigned.
- NADPH + H+ + GDP-4-keto-6-L-deoxygalactose → NADP + GDP-L-fucose in the cytosol. rxn04866 (EC 1.1.1.271), no gene assigned.
- GDP-L-fucose + 1,3-beta-D-Galactosyl-N-acetyl-D-glucosaminyl-R ⇌ GDP + 1,3-beta-D-Galactosyl-(alpha-1,4-L-fucosyl)-N-acetyl-D-glucosaminyl- R in the cytosol. GDP-L-fucose:beta-D-galactosyl-N-acetyl-D-glucosaminyl-R (EC 2.4.1.65), no gene assigned.
- GDP-L-fucose + 1,4-beta-Galactosyl-N-acetyl-D-glucosaminyl-R ⇌ GDP + 1,4-beta-D-Galactosyl-(alpha-1,3-L-fucosyl)-N-acetyl-D-glucosaminyl- R in the cytosol. GDP-L-fucose:1,4-beta-D-galactosyl-N-acetyl-D-glucosaminyl-R (EC 2.4.1.152), no gene assigned.
- GDP-L-fucose + beta-D-Galactosyl-R ⇌ GDP + alpha-L-Fucosyl-1,2-beta-D-galactosyl-R in the cytosol. GDP-L-fucose:beta-D-galactosyl-R 2-fucosyltransferase (EC 2.4.1.69), no gene assigned.
- NADH + H+ + L-Sorbose → NAD + L-Iditol in the cytosol. L-iditol:NAD+ 2-oxidoreductase (EC 1.1.1.14), no gene assigned.
- NADPH + H+ + CoA-disulfide → NADP + 2 CoA in the cytosol. CoA:NADP+ oxidoreductase (EC 1.8.1.14), no gene assigned.
- H2O + 5'-Ribonucleotide → Phosphate + H+ + Ribonucleoside in the cytosol. 5'-ribonucleotide phosphohydrolase (EC 3.1.3.5), no gene assigned.
- H2O + O2 + Prenyl-L-cysteine → H2O2 + L-Cysteine + Prenal in the cytosol. S-prenyl-L-cysteine:oxygen oxidoreductase (EC 1.8.3.5), no gene assigned.
- 10 NADPH + 14 H+ + 5 Malonyl-CoA + Isobutyryl-CoA → 4 H2O + 10 NADP + 6 CoA + 5 CO2 + fa1 in the cytosol. KAS1 (EC 2.3.1.41), no gene assigned.
- ATP + CoA + H+ + fa1 → PPi + AMP + fa1coa in the cytosol. FACOAL140(ISO) (EC 6.2.1.3), no gene assigned.
- ATP + CoA + H+ + fa1 → PPi + AMP + Iso-C14:0 CoA in the cytosol. fatty-acid--CoA ligase (Iso-C14:0) (EC 6.2.1.3), no gene assigned.
- 12 NADPH + 17 H+ + 6 Malonyl-CoA + Isovaleryl-CoA → 5 H2O + 12 NADP + 7 CoA + 6 CO2 + fa11 in the cytosol. KAS11 (EC 2.3.1.41), no gene assigned.
- ATP + CoA + H+ + fa11 → PPi + AMP + fa11coa in the cytosol. FACOAL170(ISO) (EC 6.2.1.3), no gene assigned.
- ATP + CoA + H+ + fa11 → PPi + AMP + Iso-C17:0 CoA in the cytosol. fatty-acid--CoA ligase (Iso-C17:0) (EC 6.2.1.3), no gene assigned.
- 12 NADPH + 17 H+ + 6 Malonyl-CoA + 2-Methylbutyryl-CoA → 5 H2O + 12 NADP + 7 CoA + 6 CO2 + fa12 in the cytosol. KAS12 (EC 2.3.1.41), no gene assigned.
- ATP + CoA + H+ + fa12 → PPi + AMP + fa12coa in the cytosol. FACOAL170(anteiso) (EC 6.2.1.3), no gene assigned.
- ATP + CoA + H+ + fa12 → PPi + AMP + Anteiso-C17:0 CoA in the cytosol. fatty-acid--CoA ligase (anteiso-C17:0) (EC 6.2.1.3), no gene assigned.
- 10 NADPH + 14 H+ + 5 Malonyl-CoA + Isovaleryl-CoA → 4 H2O + 10 NADP + 6 CoA + 5 CO2 + fa3 in the cytosol. KAS3 (EC 2.3.1.41), no gene assigned.
- ATP + CoA + H+ + fa3 → PPi + AMP + fa3coa in the cytosol. FACOAL150(ISO) (EC 6.2.1.3), no gene assigned.
- ATP + CoA + H+ + fa3 → PPi + AMP + Iso-C15:0 CoA in the cytosol. fatty-acid--CoA ligase (Iso-C15:0) (EC 6.2.1.3), no gene assigned.
- 10 NADPH + 14 H+ + 5 Malonyl-CoA + 2-Methylbutyryl-CoA → 4 H2O + 10 NADP + 6 CoA + 5 CO2 + fa4 in the cytosol. KAS4 (EC 2.3.1.41), no gene assigned.
- ATP + CoA + H+ + fa4 → PPi + AMP + fa4coa in the cytosol. FACOAL150(anteiso) (EC 6.2.1.3), no gene assigned.
- ATP + CoA + H+ + fa4 → PPi + AMP + Anteiso-C15:0 CoA in the cytosol. fatty-acid--CoA ligase (anteiso-C15:0) (EC 6.2.1.3), no gene assigned.
- 12 NADPH + 17 H+ + 6 Malonyl-CoA + Isobutyryl-CoA → 5 H2O + 12 NADP + 7 CoA + 6 CO2 + fa6 in the cytosol. KAS6 (EC 2.3.1.41), no gene assigned.
- ATP + CoA + H+ + fa6 → PPi + AMP + fa6coa in the cytosol. FACOAL160(ISO) (EC 6.2.1.3), no gene assigned.
- ATP + CoA + H+ + fa6 → PPi + AMP + Iso-C16:0 CoA in the cytosol. fatty-acid--CoA ligase (Iso-C16:0) (EC 6.2.1.3), no gene assigned.
- H2O + Dinucleotide → 2 Mononucleotide in the cytosol. Dinucleotide nucleotidohydrolase (EC 3.6.1.9), no gene assigned.
- O2 + 4 Ferrocytochrome c2 → 2 H2O + 4 Ferricytochrome c2 in the cytosol. Ferrocytochrome c2:oxygen oxidoreductase (EC 1.7.2.1), no gene assigned.
- NADH + NH3 + 2-Oxo acid → H2O + NAD + alpha-Amino acid in the cytosol. rxn05778 (EC 1.4.1.1, 1.4.1.2, 1.4.1.3, 1.4.1.4, 1.4.1.5, 1.4.1.7, 1.4.1.8, 1.4.1.9, 1.4.1.10, 1.4.1.12, 1.4.1.15, 1.4.1.19, 1.4.1.20), no gene assigned.
- NADPH + NH3 + 2-Oxo acid → H2O + NADP + alpha-Amino acid in the cytosol. rxn05779 (EC 1.4.1.1, 1.4.1.2, 1.4.1.3, 1.4.1.4, 1.4.1.5, 1.4.1.7, 1.4.1.8, 1.4.1.9, 1.4.1.10, 1.4.1.12, 1.4.1.15, 1.4.1.19, 1.4.1.20), no gene assigned.
- H2O + NAD + RCHO → NADH + Carboxylic acid + 2 H+ in the cytosol. Aldehyde:NAD+ oxidoreductase (EC 1.2.1.3), no gene assigned.
- H2O + 3-Acylpyruvate → Pyruvate + Carboxylic acid + H+ in the cytosol. 3-Acylpyruvate acylhydrolase (EC 3.7.1.5), no gene assigned.
- NADH + H+ + Ketone → NAD + Secondary alcohol in the cytosol. Secondary_alcohol:NAD+ oxidoreductase (EC 1.1.1.1), no gene assigned.
- NADPH + H+ + RCHO → NADP + 1-Alcohol in the cytosol. primary_alcohol:NADP+ oxidoreductase (EC 1.1.1.2, 1.1.1.71), no gene assigned.
- H2O + Phosphate monoester → Phosphate + Alcohol + H+ in the cytosol. Orthophosphoric-monoester phosphohydrolase (alkaline optimum) (EC 3.1.3.1, 3.1.3.2), no gene assigned.
- H2O + Carboxylic ester → Carboxylic acid + Alcohol + H+ in the cytosol. Carboxylic-ester hydrolase (EC 3.1.1.1), no gene assigned.
- 2 S-Adenosyl-L-methionine + S + Dethiobiotin → 2 L-Methionine + BIOT + 2 5'-Deoxyadenosine in the cytosol. Dethiobiotin:sulfur sulfurtransferase (EC 2.8.1.6), no gene assigned.
- 2 NADH + H+ + L-Histidine → H2O + 2 NAD + L-Histidinal in the cytosol. L-Histidinal:NAD+ oxidoreductase (EC 1.1.1.23), no gene assigned.
- 2 H2O + Lecithin → 2 Carboxylic acid + 2 H+ + Glycerophosphocholine in the cytosol. 2-Lysophosphatidylcholine acylhydrolase (EC 3.1.1.5), no gene assigned.
- Ornithine + 2-Oxo acid ⇌ H+ + L-Glutamate5-semialdehyde + L-Amino acid in the cytosol. L-Ornithine:2-oxo-acid aminotransferase (EC 2.6.1.13), no gene assigned.
- NADH + L-Glutamyl 5-phosphate ⇌ NAD + Phosphate + L-Glutamate5-semialdehyde in the cytosol. glutamate-5-semialdehyde dehydrogenase (EC 1.2.1.41), no gene assigned.
- H2O + Triglyceride → Carboxylic acid + H+ + 1,2-Diacyl-sn-glycerol in the cytosol. triacylglycerol acylhydrolase (EC 3.1.1.3, 3.1.1.34, 3.1.1.79), no gene assigned.
- H2O + 1,2-Diacyl-sn-glycerol → Carboxylic acid + H+ + 2-Glyceride in the cytosol. 1,2-Diacyl-sn-glycerol acylhydrolase (EC 3.1.1.3), no gene assigned.
- NADH + H+ + trans-2,3-Dehydroacyl-[acyl-carrier protein] → NAD + Acyl-[acyl-carrier protein] in the cytosol. acyl-[acyl-carrier-protein]:NAD+ oxidoreductase (EC 1.3.1.9), no gene assigned.
- NADPH + H+ + trans-2,3-Dehydroacyl-[acyl-carrier protein] → NADP + Acyl-[acyl-carrier protein] in the cytosol. Acyl-[acyl-carrier protein]:NADP+ oxidoreductase (A-specific) (EC 1.3.1.10, 1.3.1.39), no gene assigned.
- NADH + H+ + Q → NAD + QH2 in the cytosol. NADH:ubiquinone oxidoreductase (EC 1.6.5.3), no gene assigned.
- H2O + Protein glutamine → NH3 + Protein glutamate in the cytosol. Protein glutamine amidohydrolase (EC 3.5.1.44), no gene assigned.
- ADP + H+ + Protein N-pros-phosphohistidine → ATP + Protein histidine in the cytosol. ATP:protein-L-histidine N(pi)-phosphotransferase (EC 2.7.13.1), no gene assigned.
- UDP-N-acetylglucosamine + 1-Phosphatidyl-myo-inositol ⇌ UDP + N-Acetyl-D-glucosaminylphosphatidylinositol in the cytosol. UDP-N-acetyl-D-glucosamine:phosphatidylinositol (EC 2.4.1.198), no gene assigned.
- 2 O2 + 2 3-Hydroxyanthranilate → 2 H2O2 + 2 H+ + Cinnavalininate in the cytosol. Hydorogen-peroxide:hydrogen-peroxide oxidoreductase (EC 1.11.1.6), no gene assigned.
- N-Acyl-D-mannosamine 6-phosphate ⇌ N-Acyl-D-glucosamine 6-phosphate in the cytosol. N-Acyl-D-glucosamine 6-phosphate 2-epimerase (EC 5.1.3.9), no gene assigned.
- UDP-galactose + beta-D-Galactosyl-1,4-N-acetyl-D-glucosaminyl-R ⇌ UDP + alpha-D-Galactosyl-1,3-beta-D-galactosyl-1,4-N-acetyl-D- glucosaminyl-R in the cytosol. UDPgalactose:beta-D-galactosyl-1,4-N-acetyl-D-glucosaminide (EC 2.4.1.87), no gene assigned.
- S-Adenosyl-L-methionine + DNA adenine → S-Adenosyl-homocysteine + H+ + DNA 6-methylaminopurine in the cytosol. rxn06285 (EC 2.1.1.72), no gene assigned.
- S-Adenosyl-L-methionine + DNA cytosine → S-Adenosyl-homocysteine + H+ + DNA N4-methylcytosine in the cytosol. S-Adenosyl-L-methionine:DNA-cytosine N-methyltransferase (EC 2.1.1.113), no gene assigned.
- tRNA uridine → tRNA pseudouridine in the cytosol. tRNA-uridine uracilmutase (EC 5.4.99.12), no gene assigned.
- H2O + alpha-L-Fucoside → Alcohol + L-Fucose in the cytosol. alpha-L-fucoside fucohydrolase (EC 3.2.1.51), no gene assigned.
- (R)-3-Hydroxyacyl-CoA ⇌ H2O + cis-2,3-Dehydroacyl-CoA in the cytosol. (3R)-3-Hydroxyacyl-CoA hydro-lyase (EC 4.2.1.17), no gene assigned.
- S-Adenosyl-L-methionine + Phospholipid olefinic fatty acid → S-Adenosyl-homocysteine + H+ + Phospholipid cyclopropane fatty acid in the cytosol. S-Adenosyl-L-methionine:unsaturated-phospholipid methyltransferase (EC 2.1.1.79), no gene assigned.
- H2O + ADP-D-ribosyl-[dinitrogen reductase] ⇌ ADP-D-ribose + [Dinitrogen reductase] in the cytosol. ADP-D-ribosyl-[dinitrogen reductase] ADPribosylhydrolase (EC 3.2.2.24), no gene assigned.
- H2O + GM3 → Neu5Ac + LacCer in the cytosol. rxn06394 (EC 3.2.1.18), no gene assigned.
- 3 NADP + 9 H+ + Selenite → 3 H2O + 3 NADPH + Selenide in the cytosol. Hydrogen selenide:NADP+ oxidoreductase (EC 1.8.1.2), no gene assigned.
- ATP + NH3 + Diphthine → ADP + Phosphate + H+ + Diphthamide in the cytosol. Diphthine:ammonia ligase (ADP-forming) (EC 6.3.2.22), no gene assigned.
- Base Q + tRNA guanine → H+ + Guanine + tRNA queuine in the cytosol. tRNA-guanine:queuine tRNA-ribosyltransferase (EC 2.4.2.29), no gene assigned.
- H2O + Monoamide of a dicarboxylic acid → NH3 + Dicarboxylate in the cytosol. Monoamide of a dicarboxylic acid amidohydrolase (EC 3.5.1.3), no gene assigned.
- S-Adenosyl-L-methionine + G(5')pppR-RNA → S-Adenosyl-homocysteine + m7G(5')pppR-RNA in the cytosol. S-Adenosyl-L-methionine:mRNA (guanine-N7-)-methyltransferase (EC 2.1.1.56), no gene assigned.
- H2O + (S)-2-Haloacid ⇌ 2 H+ + Halide + (R)-2-Hydroxyacid in the cytosol. (S)-2-haloacid halidohydrolase (EC 3.8.1.2, 3.8.1.10), no gene assigned.
- H2O + Monocarboxylic acid amide → NH3 + Carboxylic acid in the cytosol. Monocarboxylic acid amide amidohydrolase (EC 3.5.1.4), no gene assigned.
- NAD + Protein dithiol → NADH + H+ + Protein disulfide in the cytosol. NADH:protein-disulfide oxidoreductase (EC 1.8.1.8), no gene assigned.
- NADP + Protein dithiol ⇌ NADPH + H+ + Protein disulfide in the cytosol. NADPH:protein-disulfide oxidoreductase (EC 1.8.1.8), no gene assigned.
- UDP-glucose + (Glycerophosphate)n ⇌ UDP + alpha-D-Glucosylpoly(glycerol phosphate) in the cytosol. UDPglucose:poly(glycerol-phosphate) alpha-D-glucosyltransferase (EC 2.4.1.52), no gene assigned.
- H2O + S-(2-Hydroxyacyl)glutathione → GSH + 2-Hydroxy carboxylate in the cytosol. S-(2-Hydroxyacyl)glutathione hydrolase (EC 3.1.2.6), no gene assigned.
- H+ + Amino acid + (5-L-Glutamyl)-peptide ⇌ Peptide + 5-L-Glutamyl amino acid in the cytosol. (5-Glutamyl)-peptide:amino-acid 5-glutamyltransferase (EC 2.3.2.2), no gene assigned.
- H+ + Se-Methylselenocysteine + (5-L-Glutamyl)-peptide ⇌ 5-L-Glutamyl-Se-methylselenocysteine + Peptide in the cytosol. (5-Glutamyl)-peptide:amino-acid 5-glutamyltransferase (EC 2.3.2.2), no gene assigned.
- S-Adenosyl-L-methionine + Protein L-isoaspartate → S-Adenosyl-homocysteine + Protein L-isoaspartate methyl ester in the cytosol. S-Adenosyl-L-methionine:protein-L-isoaspartate O-methyltransferase (EC 2.1.1.77), no gene assigned.
- H2O + N-Substituted aminoacyl-tRNA → H+ + tRNA + N-Substituted amino acid in the cytosol. Aminoacyl-tRNA aminoacylhydrolase (EC 3.1.1.29), no gene assigned.
- 3 NADPH + 3 O2 + 3 H+ + Methostenol → 4 H2O + 3 NADP + CO2 + Lathosterol in the cytosol. rxn06655 (EC 1.1.1.170, 1.1.1.270, 1.14.13.72), no gene assigned.
- ATP + H2CO3 + Holo-[carboxylase] ⇌ ADP + Phosphate + H+ + Carboxybiotin-carboxyl-carrier protein in the cytosol. biotin-carboxyl-carrier-protein:carbon-dioxide ligase (ADP-forming) (EC 6.3.4.14), no gene assigned.
- H2O + DGDG → Galactose + MGDG in the cytosol. Digalactosyl-diacylglycerol galactohydrolase (EC 3.2.1.22), no gene assigned.
- H2O + GD1a → Neu5Ac + GM1 in the cytosol. rxn06760 (EC 3.2.1.18), no gene assigned.
- H2O + GM1 → Galactose + GM2 in the cytosol. D-Galactosyl-N-acetyl-D-galactosaminyl-(N-acetylneuraminyl)-D- (EC 3.2.1.23), no gene assigned.
- H2O + GM2 → Neu5Ac + GA2 in the cytosol. rxn06752 (EC 3.2.1.18), no gene assigned.
- H2O + Cyanoglycoside → D-Glucose + Cyanohydrin in the cytosol. Cyanoglycoside glucohydrolase (EC 3.2.1.21), no gene assigned.
- cis-3-Chloro-2-propene-1-ol → 2 H+ + cis-3-Chloroallyl aldehyde in the cytosol. rxn06889 (EC 1.1.1.1), no gene assigned.
- H2O + Formyl-L-methionyl peptide ⇌ Formate + H+ + Methionyl peptide in the cytosol. Formyl-L-methionyl peptide amidohydrolase (EC 3.5.1.88), no gene assigned.
- 2 H+ + O2- + Reduced rubredoxin ⇌ H2O2 + Oxidized rubredoxin in the cytosol. rubredoxin:superoxide oxidoreductase (EC 1.15.1.2), no gene assigned.
- H2O + Amide → NH3 + Carboxylic acid in the cytosol. rxn07056 (EC 3.5.1.1, 3.5.1.2, 3.5.1.3, 3.5.1.4, 3.5.1.5, 3.5.1.6, 3.5.1.12, 3.5.1.19, 3.5.1.20, 3.5.1.29, 3.5.1.30, 3.5.1.35, 3.5.1.38, 3.5.1.42, 3.5.1.43, 3.5.1.44), no gene assigned.
- NH3 + Amide → H2O + H+ + Amidines in the cytosol. rxn07059 (EC 3.5.3.5, 3.5.3.6, 3.5.3.9, 3.5.3.12, 3.5.3.13), no gene assigned.
- UDPglucuronate + N-Acetyl-beta-D-galactosaminyl-(1->4)-beta-D- glucuronosylproteoglycan ⇌ UDP + beta-D-Glucuronosyl-(1->3)-N-acetyl-beta-D-galactosaminyl-(1->4)- beta-D-glucuronosylproteoglycan in the cytosol. alpha-D-glucuronate:N-acetyl-beta-D-galactosaminyl-(1->4)-beta-D- (EC 2.4.1.226), no gene assigned.
- NADH + H+ + Chinone → NAD + Quinol in the cytosol. NADH:quinone oxidoreductase (EC 1.6.5.2), no gene assigned.
- 2 GTP ⇌ 2 PPi + cdiGMP in the cytosol. rxn07846 (EC 4.6.1.-), no gene assigned.
- NADPH + H+ + Acetoacetyl-ACP → NADP + (R)-3-Hydroxyacyl-[acyl-carrier protein] in the cytosol. 3-oxoacyl-[acyl-carrier-protein] reductase (n-C4:0) (EC 1.1.1.100), no gene assigned.
- H+ + Malonyl-acyl-carrierprotein- + cis-dec-3-enoyl-[acyl-carrier protein] → CO2 + ACP + 3-oxo-cis-dodec-5-enoyl-[acyl-carrier protein] in the cytosol. 3-oxoacyl-[acyl-carrier-protein] synthase (n-C12:1) (EC 2.3.1.41), no gene assigned.
- NADPH + H+ + 3-oxo-cis-dodec-5-enoyl-[acyl-carrier protein] → NADP + (R)-3-hydroxy-cis-dodec-5-enoyl-[acyl-carrier protein] in the cytosol. 3-oxoacyl-[acyl-carrier-protein] reductase (n-C12:1) (EC 1.1.1.100), no gene assigned.
- H2O + Arbutin-6P → D-glucose-6-phosphate + Quinol in the cytosol. Arbutin 6-phosphate glucohydrolase (EC 3.2.1.86), no gene assigned.
- S-Adenosyl-L-methionine + S + Dethiobiotin → L-Methionine + H+ + BIOT + 5'-Deoxyadenosine in the cytosol. Biotin synthase (EC 2.8.1.6), no gene assigned.
- ATP + 1,2-Diacyl-sn-glycerol didodecanoyl → ADP + 1,2-didodecanoyl-sn-glycerol 3-phosphate in the cytosol. diacylglycerol kinase (n-C12:0) (EC 2.7.1.107), no gene assigned.
- ATP + 1,2-Diacyl-sn-glycerol ditetradecanoyl → ADP + 1,2-ditetradecanoyl-sn-glycerol 3-phosphate in the cytosol. diacylglycerol kinase (n-C14:0) (EC 2.7.1.107), no gene assigned.
- ATP + 1,2-Diacyl-sn-glycerol ditetradec-7-enoyl → ADP + 1,2-ditetradec-7-enoyl-sn-glycerol 3-phosphate in the cytosol. diacylglycerol kinase (n-C14:1) (EC 2.7.1.107), no gene assigned.
- ATP + 1,2-Diacyl-sn-glycerol dihexadecanoyl → ADP + 1,2-dihexadecanoyl-sn-glycerol 3-phosphate in the cytosol. diacylglycerol kinase (n-C16:0) (EC 2.7.1.107), no gene assigned.
- ATP + 1,2-Diacyl-sn-glycerol dihexadec-9-enoyl → ADP + 1,2-dihexadec-9-enoyl-sn-glycerol 3-phosphate in the cytosol. diacylglycerol kinase (n-C16:1) (EC 2.7.1.107), no gene assigned.
- ATP + 1,2-Diacyl-sn-glycerol dioctadecanoyl → ADP + 1,2-dioctadecanoyl-sn-glycerol 3-phosphate in the cytosol. diacylglycerol kinase (n-C18:0) (EC 2.7.1.107), no gene assigned.
- ATP + 1,2-Diacyl-sn-glycerol dioctadec-11-enoyl → ADP + 1,2-dioctadec-11-enoyl-sn-glycerol 3-phosphate in the cytosol. diacylglycerol kinase (n-C18:1) (EC 2.7.1.107), no gene assigned.
- NADH + H+ + trans-3-cis-5-dodecenoyl-[acyl-carrier protein] → NAD + cis-dodec-5-enoyl-[acyl-carrier protein] in the cytosol. enoyl-[acyl-carrier-protein] reductase (NADH) (n-C12:1) (EC 1.3.1.9), no gene assigned.
- H+ + Malonyl-acyl-carrierprotein- + cis-dodec-5-enoyl-[acyl-carrier protein] → CO2 + ACP + 3-oxo-cis-myristol-7-eoyl-[acyl-carrier protein] in the cytosol. 3-oxoacyl-[acyl-carrier-protein] synthase (n-C14:1) (EC 2.3.1.41), no gene assigned.
- NADPH + H+ + 3-oxo-cis-myristol-7-eoyl-[acyl-carrier protein] → NADP + (R)-3-hydroxy-cis-myristol-7-eoyl-[acyl-carrier protein] in the cytosol. 3-oxoacyl-[acyl-carrier-protein] reductase (n-C14:1) (EC 1.1.1.100), no gene assigned.
- NADPH + H+ + trans-3-cis-5-dodecenoyl-[acyl-carrier protein] → NADP + cis-dodec-5-enoyl-[acyl-carrier protein] in the cytosol. enoyl-[acyl-carrier-protein] reductase (NADPH) (n-C12:1) (EC 1.3.1.10), no gene assigned.
- NADH + H+ + trans-3-cis-7-myristoleoyl-[acyl-carrier protein] → NAD + Tetradecenoyl-ACP in the cytosol. enoyl-[acyl-carrier-protein] reductase (NADH) (n-C14:1) (EC 1.3.1.9), no gene assigned.
- NADPH + H+ + trans-3-cis-7-myristoleoyl-[acyl-carrier protein] → NADP + Tetradecenoyl-ACP in the cytosol. enoyl-[acyl-carrier-protein] reductase (NADPH) (n-C14:1) (EC 1.3.1.10), no gene assigned.
- NADH + H+ + trans-3-cis-9-palmitoleoyl-[acyl-carrier protein] → NAD + Hexadecenoyl-ACP in the cytosol. enoyl-[acyl-carrier-protein] reductase (NADH) (n-C16:1) (EC 1.3.1.9), no gene assigned.